# Nucleotide metabolism - Luteimonas fraxinea
KEGG pathway lfx01232
Organism: Luteimonas fraxinea (Prokaryotes > Bacteria > other Gammaproteobacteria > Luteimonas)
Genes are placed on KEGG's reference pathway by orthology. The organism may not use every step.
Class: Pathway map

## Deoxyribonucleotide biosynthesis, ADP/GDP/CDP/UDP => dATP/dGTP/dCTP/dUTP (module M00053, complete in this genome)
Step 1: ADP => dADP. dADP + Thioredoxin disulfide + H2O <=> Thioredoxin + ADP (R02017, EC 1.17.4.1). Catalysed by ribonucleoside-diphosphate reductase alpha chain: LU699_05485, LU699_07490; ribonucleoside-diphosphate reductase beta chain: LU699_07495.
Step 2: dADP <=> dATP. ATP + dADP <=> ADP + dATP (R01137, EC 2.7.4.6). Catalysed by nucleoside-diphosphate kinase: ndk (LU699_17345).
Step 3: New starting compound: GDP => dGDP. dGDP + Thioredoxin disulfide + H2O <=> GDP + Thioredoxin (R02019, EC 1.17.4.1). Catalysed by ribonucleoside-diphosphate reductase alpha chain: LU699_05485, LU699_07490; ribonucleoside-diphosphate reductase beta chain: LU699_07495.
Step 4: dGDP <=> dGTP. ATP + dGDP <=> ADP + dGTP (R01857, EC 2.7.4.6). Catalysed by nucleoside-diphosphate kinase: ndk.
Step 5: New starting compound: CDP => dCDP. dCDP + Thioredoxin disulfide + H2O <=> Thioredoxin + CDP (R02024, EC 1.17.4.1). Catalysed by ribonucleoside-diphosphate reductase alpha chain: LU699_05485, LU699_07490; ribonucleoside-diphosphate reductase beta chain: LU699_07495.
Step 6: dCDP <=> dCTP. ATP + dCDP <=> ADP + dCTP (R02326, EC 2.7.4.6). Catalysed by nucleoside-diphosphate kinase: ndk.
Step 7: New starting compound: UDP <=> dUDP. dUDP + Thioredoxin disulfide + H2O <=> Thioredoxin + UDP (R02018, EC 1.17.4.1). Catalysed by ribonucleoside-diphosphate reductase alpha chain: LU699_05485, LU699_07490; ribonucleoside-diphosphate reductase beta chain: LU699_07495.
Step 8: dUDP <=> dUTP. ATP + dUDP <=> ADP + dUTP (R02331, EC 2.7.4.6). Catalysed by nucleoside-diphosphate kinase: ndk.

## Pyrimidine deoxyribonucleotide biosynthesis, UDP => dTTP (module M00938, complete in this genome)
Step 1: UDP <=> dUDP. Reaction R02018 (LU699_05485, LU699_07490, LU699_07495), as in step 7 of module M00053.
Step 2: dUDP <=> dUTP. Reaction R02331 (ndk), as in step 8 of module M00053.
Step 3: dUTP => dUMP. dUTP + H2O <=> dUMP + Diphosphate (R02100, EC 3.6.1.23). Catalysed by dUTP diphosphatase: dut (LU699_08415).
Step 4: dUMP => dTMP. dUMP + 5,10-Methylenetetrahydrofolate <=> Dihydrofolate + dTMP (R02101, EC 2.1.1.45). Catalysed by thymidylate synthase: LU699_04200.
Step 5: dTMP => dTDP. ATP + dTMP <=> ADP + dTDP (R02094, EC 2.7.4.9). Catalysed by dTMP kinase: tmk (LU699_00730).
Step 6: dTDP <=> dTTP. ATP + dTDP <=> ADP + dTTP (R02093, EC 2.7.4.6). Catalysed by nucleoside-diphosphate kinase: ndk.

## Guanine ribonucleotide biosynthesis, IMP => GDP,GTP (module M00050, complete in this genome)
Step 1: IMP => Xanthosine 5'-phosphate. IMP + NAD+ + H2O <=> Xanthosine 5'-phosphate + NADH + H+ (R01130, EC 1.1.1.205). Catalysed by IMP dehydrogenase: guaB (LU699_00175).
Step 2: Xanthosine 5'-phosphate => GMP. ATP + Xanthosine 5'-phosphate + Ammonia <=> AMP + Diphosphate + GMP (R01230, EC 6.3.5.2). Catalysed by GMP synthase (glutamine-hydrolysing): guaA (LU699_00170), LU699_09850. Alternatively: ATP + Xanthosine 5'-phosphate + L-Glutamine + H2O <=> AMP + Diphosphate + GMP + L-Glutamate (R01231, EC 6.3.5.2). Catalysed by GMP synthase (glutamine-hydrolysing): guaA, LU699_09850.
Step 3: GMP <=> GDP. ATP + GMP <=> ADP + GDP (R00332, EC 2.7.4.8). Catalysed by guanylate kinase: gmk (LU699_04525).
Step 4: GDP <=> GTP. ATP + GDP <=> ADP + GTP (R00330, EC 2.7.4.6). Catalysed by nucleoside-diphosphate kinase: ndk.

## Pyrimidine ribonucleotide biosynthesis, UMP => UDP/UTP,CDP/CTP (module M00052, complete in this genome)
Step 1: UMP <=> UDP. ATP + UMP <=> ADP + UDP (R00158, EC 2.7.4.22). Catalysed by uridylate kinase: pyrH (LU699_01980).
Step 2: UDP <=> UTP. ATP + UDP <=> ADP + UTP (R00156, EC 2.7.4.6). Catalysed by nucleoside-diphosphate kinase: ndk.
Step 3: UTP => CTP. ATP + UTP + Ammonia <=> ADP + Orthophosphate + CTP (R00571, EC 6.3.4.2). Catalysed by CTP synthase: LU699_14160. Alternatively: ATP + UTP + L-Glutamine + H2O <=> ADP + Orthophosphate + CTP + L-Glutamate (R00573, EC 6.3.4.2). Catalysed by CTP synthase: LU699_14160.
Step 4: CTP <=> CDP. ATP + CDP <=> ADP + CTP (R00570, EC 2.7.4.6). Catalysed by nucleoside-diphosphate kinase: ndk.

## Adenine ribonucleotide degradation, AMP => Urate (module M00958, complete in this genome)
Step 1: AMP => IMP. Reaction R00181. No gene is listed for this step.
Step 2: IMP => Inosine. IMP + H2O <=> Inosine + Orthophosphate (R01126, EC 3.1.3.5). Catalysed by 5'-nucleotidase: LU699_00830; 5'/3'-nucleotidase: surE (LU699_01365).
Step 3: From the substrate of step 1: AMP => Adenosine. AMP + H2O <=> Adenosine + Orthophosphate (R00183, EC 3.1.3.5). Catalysed by 5'-nucleotidase: LU699_00830; 5'/3'-nucleotidase: surE.
Step 4: Adenosine => Inosine. Adenosine + H2O <=> Inosine + Ammonia (R01560, EC 3.5.4.4). Catalysed by purine-nucleoside/S-methyl-5'-thioadenosine phosphorylase / adenosine deaminase: pgeF (LU699_12380).
Step 5: Inosine <=> Hypoxanthine. Inosine + Orthophosphate <=> Hypoxanthine + alpha-D-Ribose 1-phosphate (R01863, EC 2.4.2.1). Catalysed by purine-nucleoside/S-methyl-5'-thioadenosine phosphorylase / adenosine deaminase: pgeF.
Step 6: Hypoxanthine => Xanthine. Hypoxanthine + NAD+ + H2O <=> Xanthine + NADH + H+ (R01768, EC 1.17.1.4). Catalysed by xanthine dehydrogenase YagR molybdenum-binding subunit: LU699_01215, LU699_17930; xanthine dehydrogenase YagS FAD-binding subunit: LU699_01210, LU699_17925; xanthine dehydrogenase YagT iron-sulfur-binding subunit: paoA (LU699_01205), LU699_17920.
Step 7: Xanthine => Urate. Xanthine + NAD+ + H2O <=> Urate + NADH + H+ (R02103, EC 1.17.1.4). Catalysed by xanthine dehydrogenase YagR molybdenum-binding subunit: LU699_01215, LU699_17930; xanthine dehydrogenase YagS FAD-binding subunit: LU699_01210, LU699_17925; xanthine dehydrogenase YagT iron-sulfur-binding subunit: paoA, LU699_17920.

## Adenine ribonucleotide biosynthesis, IMP => ADP,ATP (module M00049, complete in this genome)
Step 1: IMP => N6-(1,2-Dicarboxyethyl)-AMP. GTP + IMP + L-Aspartate <=> GDP + Orthophosphate + N6-(1,2-Dicarboxyethyl)-AMP (R01135, EC 6.3.4.4). Catalysed by adenylosuccinate synthase: LU699_01270.
Step 2: N6-(1,2-Dicarboxyethyl)-AMP => AMP. N6-(1,2-Dicarboxyethyl)-AMP <=> Fumarate + AMP (R01083, EC 4.3.2.2). Catalysed by adenylosuccinate lyase: purB (LU699_00945).
Step 3: AMP <=> ADP. ATP + AMP <=> 2 ADP (R00127, EC 2.7.4.3). Catalysed by adenylate kinase: LU699_10180.
Step 4: ADP <=> ATP. ATP + NDP <=> ADP + Nucleoside triphosphate (R00331, EC 2.7.4.6). Catalysed by nucleoside-diphosphate kinase: ndk.

## Guanine ribonucleotide degradation, GMP => Urate (module M00959, partly present)
Step 1: GMP => Guanosine. GMP + H2O <=> Guanosine + Orthophosphate (R01227, EC 3.1.3.5). Catalysed by 5'-nucleotidase: LU699_00830; 5'/3'-nucleotidase: surE.
Step 2: Guanosine <=> Guanine. Guanosine + Orthophosphate <=> Guanine + alpha-D-Ribose 1-phosphate (R02147, EC 2.4.2.1). Catalysed by purine-nucleoside/S-methyl-5'-thioadenosine phosphorylase / adenosine deaminase: pgeF.
Step 3: Guanine => Xanthine. Reaction R01676. No gene is listed for this step.
Step 4: Xanthine => Urate. Reaction R02103 (LU699_01215, LU699_17930, LU699_01210, LU699_17925, paoA, LU699_17920), as in step 7 of module M00958.

## Further reactions
- AMP => Adenine. AMP + H2O <=> Adenine + D-Ribose 5-phosphate (R00182, EC 3.2.2.4). Catalysed by AMP nucleosidase: LU699_10770; pyrimidine/purine-5'-nucleotide nucleosidase: ppnN (LU699_03030).
- Adenine <=> AMP. AMP + Diphosphate <=> Adenine + 5-Phospho-alpha-D-ribose 1-diphosphate (R00190, EC 2.4.2.7). Catalysed by adenine phosphoribosyltransferase: LU699_05175.
- Hypoxanthine => IMP. IMP + Diphosphate <=> Hypoxanthine + 5-Phospho-alpha-D-ribose 1-diphosphate (R01132, EC 2.4.2.8). Catalysed by hypoxanthine phosphoribosyltransferase: LU699_00615.
- dGMP => Deoxyguanosine. dGMP + H2O <=> Deoxyguanosine + Orthophosphate (R01968, EC 3.1.3.5). Catalysed by 5'-nucleotidase: LU699_00830; 5'/3'-nucleotidase: surE.
- Guanine => GMP. GMP + Diphosphate <=> Guanine + 5-Phospho-alpha-D-ribose 1-diphosphate (R01229, EC 2.4.2.8). Catalysed by hypoxanthine phosphoribosyltransferase: LU699_00615.
- dGMP <=> dGDP. ATP + dGMP <=> ADP + dGDP (R02090, EC 2.7.4.8). Catalysed by guanylate kinase: gmk.
- CMP => Cytosine. CMP + H2O <=> Cytosine + D-Ribose 5-phosphate (R00510, EC 3.2.2.10). Catalysed by pyrimidine/purine-5'-nucleotide nucleosidase: ppnN.
- Cytosine => Uracil. Cytosine + H2O <=> Uracil + Ammonia (R00974, EC 3.5.4.1). Catalysed by cytosine/creatinine deaminase: LU699_05995.
- Uracil => UMP. UMP + Diphosphate <=> Uracil + 5-Phospho-alpha-D-ribose 1-diphosphate (R00966, EC 2.4.2.9). Catalysed by uracil phosphoribosyltransferase: upp (LU699_13945).
- UMP => Uridine. UMP + H2O <=> Uridine + Orthophosphate (R00963, EC 3.1.3.5). Catalysed by 5'-nucleotidase: LU699_00830; 5'/3'-nucleotidase: surE.
- UMP => Uracil. UMP + H2O <=> Uracil + D-Ribose 5-phosphate (R12955, EC 3.2.2.10). Catalysed by pyrimidine/purine-5'-nucleotide nucleosidase: ppnN.
- CMP => Cytidine. CMP + H2O <=> Cytidine + Orthophosphate (R00511, EC 3.1.3.5). Catalysed by 5'-nucleotidase: LU699_00830; 5'/3'-nucleotidase: surE.
- CMP <=> CDP. ATP + CMP <=> ADP + CDP (R00512, EC 2.7.4.25). Catalysed by CMP/dCMP kinase: cmk (LU699_01655).
- dUMP => dUDP. ATP + dUMP <=> ADP + dUDP (R02098, EC 2.7.4.9). Catalysed by dTMP kinase: tmk.
- dUMP => Deoxyuridine. dUMP + H2O <=> Deoxyuridine + Orthophosphate (R02102, EC 3.1.3.5). Catalysed by 5'-nucleotidase: LU699_00830; 5'/3'-nucleotidase: surE.
- Deoxyuridine => dUMP. ATP + Deoxyuridine <=> ADP + dUMP (R02099, EC 2.7.1.21). Catalysed by thymidine kinase: LU699_10155.
- dCMP => Deoxycytidine. dCMP + H2O <=> Deoxycytidine + Orthophosphate (R01664, EC 3.1.3.5). Catalysed by 5'-nucleotidase: LU699_00830; 5'/3'-nucleotidase: surE.
- dCMP <=> dCDP. ATP + dCMP <=> ADP + dCDP (R01665, EC 2.7.4.25). Catalysed by CMP/dCMP kinase: cmk.
- dCTP => dUTP. dCTP + H2O <=> dUTP + Ammonia (R02325, EC 3.5.4.13). Catalysed by dCTP deaminase: dcd (LU699_14395).
- dTMP => Thymidine. dTMP + H2O <=> Thymidine + Orthophosphate (R01569, EC 3.1.3.5). Catalysed by 5'-nucleotidase: LU699_00830; 5'/3'-nucleotidase: surE.
- Thymidine => dTMP. ATP + Thymidine <=> ADP + dTMP (R01567, EC 2.7.1.21). Catalysed by thymidine kinase: LU699_10155.
- dTMP => Thymine. dTMP + H2O <=> Thymine + 2-Deoxy-D-ribose 1-phosphate (R12956, EC 3.2.2.10). Catalysed by pyrimidine/purine-5'-nucleotide nucleosidase: ppnN.
- dTTP => dTMP. dTTP + H2O <=> dTMP + Diphosphate (R11323, EC 3.6.1.9, 3.6.1.-). Catalysed by nucleoside triphosphate diphosphatase: mazG (LU699_04270); nucleoside triphosphate pyrophosphatase: LU699_02110.
- Adenosine <=> AMP. ATP + Adenosine <=> ADP + AMP (R00185, EC 2.7.1.20). Catalysed by adenosine kinase: LU699_05670.
- Adenosine <=> Adenine. Adenosine + Orthophosphate <=> Adenine + alpha-D-Ribose 1-phosphate (R01561, EC 2.4.2.1). Catalysed by purine-nucleoside/S-methyl-5'-thioadenosine phosphorylase / adenosine deaminase: pgeF.
- Xanthine => Xanthosine 5'-phosphate. Xanthosine 5'-phosphate + Diphosphate <=> Xanthine + 5-Phospho-alpha-D-ribose 1-diphosphate (R02142, EC 2.4.2.8). Catalysed by hypoxanthine phosphoribosyltransferase: LU699_00615.
- Xanthosine 5'-phosphate => Xanthosine. Xanthosine 5'-phosphate + H2O <=> Xanthosine + Orthophosphate (R02719, EC 3.1.3.5). Catalysed by 5'-nucleotidase: LU699_00830; 5'/3'-nucleotidase: surE.
- ATP => AMP. ATP + H2O <=> AMP + Diphosphate (R00087, EC 3.6.1.9). Catalysed by nucleoside triphosphate diphosphatase: mazG.
- GTP => GMP. GTP + H2O <=> GMP + Diphosphate (R00426, EC 3.6.1.9). Catalysed by nucleoside triphosphate diphosphatase: mazG.
- UTP => UMP. UTP + H2O <=> UMP + Diphosphate (R00662, EC 3.6.1.9, 3.6.1.-). Catalysed by nucleoside triphosphate diphosphatase: mazG; nucleoside triphosphate pyrophosphatase: LU699_02110; UTP pyrophosphatase: LU699_00430.
- CTP => CMP. CTP + H2O <=> CMP + Diphosphate (R00515, EC 3.6.1.9, 3.6.1.-). Catalysed by nucleoside triphosphate diphosphatase: mazG; nucleoside triphosphate pyrophosphatase: LU699_02110.
- XTP => Xanthosine 5'-phosphate. XTP + H2O <=> Xanthosine 5'-phosphate + Diphosphate (R02720, EC 3.6.1.66). Catalysed by XTP/dITP diphosphohydrolase: rdgB (LU699_04545).
- dIDP <=> dITP. ATP + dIDP <=> ADP + dITP (R03530, EC 2.7.4.6). Catalysed by nucleoside-diphosphate kinase: ndk.
- dITP => 2'-Deoxyinosine 5'-phosphate. dITP + H2O <=> 2'-Deoxyinosine 5'-phosphate + Diphosphate (R03531, EC 3.6.1.66). Catalysed by XTP/dITP diphosphohydrolase: rdgB.
- 2'-Deoxyinosine 5'-phosphate => Deoxyinosine. 2'-Deoxyinosine 5'-phosphate + H2O <=> Deoxyinosine + Orthophosphate (R12958, EC 3.1.3.5). Catalysed by 5'-nucleotidase: LU699_00830; 5'/3'-nucleotidase: surE.
- IDP <=> ITP. ATP + IDP <=> ADP + ITP (R00722, EC 2.7.4.6). Catalysed by nucleoside-diphosphate kinase: ndk.
- dAMP <=> dADP. ATP + dAMP <=> ADP + dADP (R01547, EC 2.7.4.3). Catalysed by adenylate kinase: LU699_10180.
- dAMP => Deoxyadenosine. dAMP + H2O <=> Deoxyadenosine + Orthophosphate (R02088, EC 3.1.3.5). Catalysed by 5'-nucleotidase: LU699_00830; 5'/3'-nucleotidase: surE.

## Modules complete in this genome
- Adenine ribonucleotide biosynthesis, IMP => ADP,ATP (M00049)
- Guanine ribonucleotide biosynthesis, IMP => GDP,GTP (M00050)
- Pyrimidine ribonucleotide biosynthesis, UMP => UDP/UTP,CDP/CTP (M00052)
- Deoxyribonucleotide biosynthesis, ADP/GDP/CDP/UDP => dATP/dGTP/dCTP/dUTP (M00053)
- Pyrimidine deoxyribonucleotide biosynthesis, UDP => dTTP (M00938)
- Adenine ribonucleotide degradation, AMP => Urate (M00958)
